Biosynthesis of secondary metabolites - Aedes aegypti (yellow fever mosquito) (part 2 of 2)
KEGG pathway aag01110
Organism: Aedes aegypti (yellow fever mosquito) (Eukaryotes > Animals > Insects > Diptera)
Derived from the reference map by orthology, which does not show that the pathway is active here.

[Further reactions]
  Phosphatidate <=> 1-Acyl-sn-glycerol 3-phosphate. Phosphatidate + CoA <=> 1-Acyl-sn-glycerol 3-phosphate + Acyl-CoA (R02241, EC 2.3.1.51). Catalysed by lysophosphatidate acyltransferase: 5567820, 5575519, 5575521; lysophospholipid acyltransferase 1/2: oys (5574290); lysophosphatidic acid acyltransferase / lysophosphatidylinositol acyltransferase: 5573302.
  1,2-Diacyl-sn-glycerol <=> Phosphatidate. ATP + 1,2-Diacyl-sn-glycerol <=> ADP + Phosphatidate (R02240, EC 2.7.1.107). Catalysed by diacylglycerol kinase (ATP): 110678814, 110681517, Dgkepsilon (5575244), Dgk (5575250), 5575779, rdgA (5578809).
  Links Triacylglycerol and 1,2-Diacyl-sn-glycerol. Triacylglycerol + CoA <=> 1,2-Diacyl-sn-glycerol + Acyl-CoA (R02251, EC 2.3.1.20). Catalysed by diacylglycerol O-acyltransferase 1: mdy (5569069).
  Phosphatidylcholine <=> (9Z,12Z,15Z)-Octadecatrienoic acid. Phosphatidylcholine + H2O <=> 1-Acyl-sn-glycero-3-phosphocholine + (9Z,12Z,15Z)-Octadecatrienoic acid (R07859, EC 3.1.1.4). Catalysed by secretory phospholipase A2: 110677841, 5563762, 5568409, GIIIspla2 (5571127), 5572250, 5578548, GXIVsPLA2 (5579046); calcium-independent phospholipase A2: iPLA2-VIA (5576852).
  Phosphatidylethanolamine <=> 1,2-Diacyl-sn-glycerol. Phosphatidylethanolamine + H2O <=> 1,2-Diacyl-sn-glycerol + Ethanolamine phosphate (R02052, EC 3.1.4.62). Catalysed by sphingomyelin synthase / ceramide phosphoethanolamine synthase / phosphatidylethanolamine phospholipase C: 5565303; ceramide phosphoethanolamine synthase / phosphatidylethanolamine phospholipase C: SMSr (5570327).
  Phosphatidylethanolamine <=> 1,2-Diacyl-sn-glycerol. CDP-ethanolamine + 1,2-Diacyl-sn-glycerol <=> CMP + Phosphatidylethanolamine (R02057, EC 2.7.8.1). Catalysed by ethanolaminephosphotransferase: 5568233, 5570917; choline/ethanolamine phosphotransferase: bbc (5564361).
  ADP <=> ATP. ATP + NDP <=> ADP + Nucleoside triphosphate (R00331, EC 2.7.4.6). Catalysed by nucleoside-diphosphate kinase: 110676297, nmdyn-D6 (5564110), nmdyn-D7 (5574391), 5576170.
  L-Ornithine <=> L-Glutamate 5-semialdehyde. L-Ornithine + 2-Oxoglutarate <=> L-Glutamate 5-semialdehyde + L-Glutamate (R00667, EC 2.6.1.13). Catalysed by ornithine--oxo-acid transaminase: Oat (5566322).
  L-Glutamate 5-semialdehyde <=> L-Glutamyl 5-phosphate. L-Glutamate 5-semialdehyde + Orthophosphate + NADP+ <=> L-Glutamyl 5-phosphate + NADPH + H+ (R03313, EC 1.2.1.41). Catalysed by delta-1-pyrroline-5-carboxylate synthetase: P5CS.
  L-Ornithine <=> Putrescine. L-Ornithine <=> Putrescine + CO2 (R00670, EC 4.1.1.17). Catalysed by ornithine decarboxylase: 110679049, 5563577, 5565823, 5566925, 5569724, 5569732.
  S-Adenosylmethioninamine + Putrescine <=> Spermidine. S-Adenosylmethioninamine + Putrescine <=> 5'-Methylthioadenosine + Spermidine (R01920, EC 2.5.1.16). Catalysed by spermidine synthase: 110680303, 5572853.
  sn-Glycerol 3-phosphate <=> Glycerone phosphate. sn-Glycerol 3-phosphate + NAD+ <=> Glycerone phosphate + NADH + H+ (R00842, EC 1.1.1.8). Catalysed by glycerol-3-phosphate dehydrogenase (NAD+): Gpdh1 (5571293).
  sn-Glycerol 3-phosphate <=> Glycerone phosphate. sn-Glycerol 3-phosphate + FAD <=> Glycerone phosphate + FADH2 (R00848, EC 1.1.5.3). Catalysed by glycerol-3-phosphate dehydrogenase: Gpo1 (5579187).
  sn-Glycerol 3-phosphate <=> 1-Acyl-sn-glycerol 3-phosphate. sn-Glycerol 3-phosphate + Acyl-CoA <=> 1-Acyl-sn-glycerol 3-phosphate + CoA (R00851, EC 2.3.1.15). Catalysed by glycerol-3-phosphate O-acyltransferase 1/2: 110681103, 110681520, 5568724; glycerol-3-phosphate O-acyltransferase 3/4: Gpat4 (110679163), 5577359.
  D-Ribulose 5-phosphate <=> D-Xylulose 5-phosphate (R01529, EC 5.1.3.1). Catalysed by ribulose-phosphate 3-epimerase: Rpe (5573466).
  4-Hydroxy-3-polyprenylbenzoate <=> 3,4-Dihydroxy-5-polyprenylbenzoate. 4-Hydroxy-3-polyprenylbenzoate + 2 Reduced [2Fe-2S] ferredoxin + Oxygen + 2 H+ <=> 3,4-Dihydroxy-5-polyprenylbenzoate + 2 Oxidized [2Fe-2S] ferredoxin + H2O (R08770, EC 1.14.15.45). Catalysed by 4-hydroxy-3-polyprenylbenzoate 5-hydroxylase / 2-methoxy-6-polyprenylphenol 4-hydroxylase: Coq6 (5564252).
  3,4-Dihydroxy-5-polyprenylbenzoate <=> 3-Methoxy-4-hydroxy-5-polyprenylbenzoate. 3,4-Dihydroxy-5-polyprenylbenzoate + S-Adenosyl-L-methionine <=> 3-Methoxy-4-hydroxy-5-polyprenylbenzoate + S-Adenosyl-L-homocysteine (R08771, EC 2.1.1.114). Catalysed by polyprenyldihydroxybenzoate methyltransferase / 3-demethylubiquinol 3-O-methyltransferase: Coq3 (5565506).
  3-Methoxy-4-hydroxy-5-polyprenylbenzoate <=> 2-Polyprenyl-6-methoxyphenol. 3-Methoxy-4-hydroxy-5-polyprenylbenzoate <=> 2-Polyprenyl-6-methoxyphenol + CO2 (R08772, EC 4.1.1.130). Catalysed by 4-hydroxy-3-methoxy-5-polyprenylbenzoate decarboxylase: Coq4 (5564899).
  2-Polyprenyl-6-methoxyphenol <=> 2-Polyprenyl-6-methoxy-1,4-benzoquinone. 2-Polyprenyl-6-methoxyphenol + Oxygen <=> 2-Polyprenyl-6-methoxy-1,4-benzoquinone + H2O (R08773, EC 1.14.13.-). Catalysed by 4-hydroxy-3-polyprenylbenzoate 5-hydroxylase / 2-methoxy-6-polyprenylphenol 4-hydroxylase: Coq6.
  2-Polyprenyl-6-methoxy-1,4-benzoquinone <=> 2-Polyprenyl-3-methyl-6-methoxy-1,4-benzoquinone. 2-Polyprenyl-6-methoxy-1,4-benzoquinone + S-Adenosyl-L-methionine <=> 2-Polyprenyl-3-methyl-6-methoxy-1,4-benzoquinone + S-Adenosyl-L-homocysteine (R08774). Catalysed by 2-methoxy-6-polyprenyl-1,4-benzoquinol methylase: Coq5.
  2-Polyprenyl-3-methyl-6-methoxy-1,4-benzoquinone <=> 2-Polyprenyl-3-methyl-5-hydroxy-6-methoxy-1,4-benzoquinone. 2-Polyprenyl-3-methyl-6-methoxy-1,4-benzoquinone + Reduced acceptor + Oxygen <=> 2-Polyprenyl-3-methyl-5-hydroxy-6-methoxy-1,4-benzoquinone + Acceptor + H2O (R08775, EC 1.14.13.-). Catalysed by 3-demethoxyubiquinol 3-hydroxylase: Coq7.
  2-Polyprenyl-3-methyl-5-hydroxy-6-methoxy-1,4-benzoquinone <=> Ubiquinone. 2-Polyprenyl-3-methyl-5-hydroxy-6-methoxy-1,4-benzoquinone + S-Adenosyl-L-methionine <=> Ubiquinone + S-Adenosyl-L-homocysteine (R08781, EC 2.1.1.64). Catalysed by polyprenyldihydroxybenzoate methyltransferase / 3-demethylubiquinol 3-O-methyltransferase: Coq3.
  2-Polyprenyl-3-methyl-6-methoxy-1,4-benzoquinone <=> 2-Polyprenyl-3-methyl-5-hydroxy-6-methoxy-1,4-benzoquinone. 2-Polyprenyl-3-methyl-6-methoxy-1,4-benzoquinone + NADH + Oxygen <=> 2-Polyprenyl-3-methyl-5-hydroxy-6-methoxy-1,4-benzoquinone + NAD+ + H2O (R13408, EC 1.14.13.253). Catalysed by 3-demethoxyubiquinone 3-hydroxylase (NADH): Coq7.
  D-Fructose 6-phosphate <=> D-Fructose 1,6-bisphosphate. ATP + D-Fructose 6-phosphate <=> ADP + D-Fructose 1,6-bisphosphate (R00756, EC 2.7.1.11). Catalysed by 6-phosphofructokinase 1: Pfk (5568472).
  D-Fructose 1,6-bisphosphate <=> Glycerone phosphate + D-Glyceraldehyde 3-phosphate (R01068, EC 4.1.2.13). Catalysed by fructose-bisphosphate aldolase, class I: Ald1 (5567031).
  D-Glyceraldehyde 3-phosphate <=> Glycerone phosphate (R01015, EC 5.3.1.1). Catalysed by triosephosphate isomerase (TIM): Tpi (5580166).
  D-Glyceraldehyde 3-phosphate <=> 3-Phospho-D-glyceroyl phosphate. D-Glyceraldehyde 3-phosphate + Orthophosphate + NAD+ <=> 3-Phospho-D-glyceroyl phosphate + NADH + H+ (R01061, EC 1.2.1.12). Catalysed by glyceraldehyde 3-phosphate dehydrogenase (phosphorylating): 23687404.
  D-Glyceraldehyde 3-phosphate + D-Fructose 6-phosphate <=> D-Erythrose 4-phosphate + D-Xylulose 5-phosphate. D-Fructose 6-phosphate + D-Glyceraldehyde 3-phosphate <=> D-Erythrose 4-phosphate + D-Xylulose 5-phosphate (R01067, EC 2.2.1.1). Catalysed by transketolase: 5564768.
  D-Glyceraldehyde 3-phosphate + Sedoheptulose 7-phosphate <=> D-Xylulose 5-phosphate + D-Ribose 5-phosphate. Sedoheptulose 7-phosphate + D-Glyceraldehyde 3-phosphate <=> D-Ribose 5-phosphate + D-Xylulose 5-phosphate (R01641, EC 2.2.1.1). Catalysed by transketolase: 5564768.
  D-Ribose 5-phosphate <=> 5-Phospho-alpha-D-ribose 1-diphosphate. ATP + D-Ribose 5-phosphate <=> AMP + 5-Phospho-alpha-D-ribose 1-diphosphate (R01049, EC 2.7.6.1). Catalysed by ribose-phosphate pyrophosphokinase: Prps (5564225).
  D-Ribose 5-phosphate <=> D-Ribulose 5-phosphate (R01056, EC 5.3.1.6). Catalysed by ribose 5-phosphate isomerase A: Rpi (5575082).
  D-Glyceraldehyde 3-phosphate + Sedoheptulose 7-phosphate <=> D-Erythrose 4-phosphate + D-Fructose 6-phosphate. Sedoheptulose 7-phosphate + D-Glyceraldehyde 3-phosphate <=> D-Erythrose 4-phosphate + D-Fructose 6-phosphate (R08575, EC 2.2.1.2). Catalysed by transaldolase: Taldo (5571930).
  2-Oxoadipate <=> Glutaryl-CoA. 2-Oxoadipate + CoA + NAD+ <=> Glutaryl-CoA + CO2 + NADH + H+ (R01933, EC 1.2.1.-). Catalysed by dihydrolipoyl dehydrogenase: 5568521; 2-oxoglutarate dehydrogenase E2 component (dihydrolipoamide succinyltransferase): 5575986; 2-oxoadipate dehydrogenase E1 component: 5566495.
  Glutaryl-CoA <=> Crotonoyl-CoA. Glutaryl-CoA + Electron-transferring flavoprotein <=> Crotonoyl-CoA + Reduced electron-transferring flavoprotein + CO2 (R02488, EC 1.3.8.6). Catalysed by glutaryl-CoA dehydrogenase: 5565282.
  L-2-Aminoadipate 6-semialdehyde <=> N6-(L-1,3-Dicarboxypropyl)-L-lysine. N6-(L-1,3-Dicarboxypropyl)-L-lysine + NAD+ + H2O <=> L-Glutamate + L-2-Aminoadipate 6-semialdehyde + NADH + H+ (R02313, EC 1.5.1.9). Catalysed by alpha-aminoadipic semialdehyde synthase: LKRSDH (5565118).
  N6-(L-1,3-Dicarboxypropyl)-L-lysine <=> L-Lysine. N6-(L-1,3-Dicarboxypropyl)-L-lysine + NADP+ + H2O <=> L-Lysine + 2-Oxoglutarate + NADPH + H+ (R00716, EC 1.5.1.8). Catalysed by alpha-aminoadipic semialdehyde synthase: LKRSDH.
  L-2-Aminoadipate <=> L-2-Aminoadipate 6-semialdehyde. L-2-Aminoadipate 6-semialdehyde + NAD+ + H2O <=> L-2-Aminoadipate + NADH + H+ (R03102, EC 1.2.1.31). Catalysed by aldehyde dehydrogenase family 7 member A1: 110678056, 5575285.
  L-2-Aminoadipate <=> L-2-Aminoadipate 6-semialdehyde. L-2-Aminoadipate 6-semialdehyde + NADP+ + H2O <=> L-2-Aminoadipate + NADPH + H+ (R03103, EC 1.2.1.31). Catalysed by aldehyde dehydrogenase family 7 member A1: 110678056, 5575285.
  Cephalosporin C <=> (7R)-7-(5-Carboxy-5-oxopentanoyl)aminocephalosporinate. Cephalosporin C + H2O + Oxygen <=> (7R)-7-(5-Carboxy-5-oxopentanoyl)aminocephalosporinate + Ammonia + Hydrogen peroxide (R07400, EC 1.4.3.3). Catalysed by D-amino-acid oxidase: Daao2 (5569995), 5569998.
  S-Adenosyl-L-methionine <=> S-Adenosylmethioninamine. S-Adenosyl-L-methionine + H+ <=> S-Adenosylmethioninamine + CO2 (R00178, EC 4.1.1.50). Catalysed by S-adenosylmethionine decarboxylase: SamDC (5568820).
  L-Arginine <=> Urea + L-Ornithine. L-Arginine + H2O <=> L-Ornithine + Urea (R00551, EC 3.5.3.1). Catalysed by arginase: arg (5575552).
  L-Arginine <=> L-Citrulline. 2 L-Arginine + 4 Oxygen + 3 NADPH + 3 H+ <=> 2 Nitric oxide + 2 L-Citrulline + 3 NADP+ + 4 H2O (R00557, EC 1.14.13.39). Catalysed by nitric-oxide synthase, brain: Nos (5572370).
  Isocitrate <=> 2-Oxoglutarate. Isocitrate + NAD+ <=> 2-Oxoglutarate + CO2 + NADH + H+ (R00709, EC 1.1.1.41). Catalysed by isocitrate dehydrogenase (NAD+): Idh3b (5572925), Idh3g (5573976), Idh3a (5577369).
  Isocitrate <=> Oxalosuccinate. Isocitrate + NADP+ <=> Oxalosuccinate + NADPH + H+ (R01899, EC 1.1.1.42). Catalysed by isocitrate dehydrogenase: 110677952, Idh (5566298), 5576561.
  Oxalosuccinate <=> 2-Oxoglutarate. Oxalosuccinate <=> 2-Oxoglutarate + CO2 (R00268, EC 1.1.1.42). Catalysed by isocitrate dehydrogenase: 110677952, Idh, 5576561.
  (S)-Malate <=> Fumarate. (S)-Malate <=> Fumarate + H2O (R01082, EC 4.2.1.2). Catalysed by fumarate hydratase, class II: 5570205.
  D-Glucose 1-phosphate <=> alpha-D-Glucose 6-phosphate (R00959, EC 5.4.2.2). Catalysed by phosphoglucomutase: Pgm1 (5572750); phosphoglucomutase / phosphopentomutase: Pgm2a (5570907).
  alpha-D-Glucose 6-phosphate <=> beta-D-Glucose 6-phosphate (R02739, EC 5.1.3.15, 5.3.1.9). Catalysed by glucose-6-phosphate 1-epimerase: 5579488; glucose-6-phosphate isomerase: Pgi (5577095).
  beta-D-Glucose 6-phosphate <=> D-Glucono-1,5-lactone 6-phosphate. beta-D-Glucose 6-phosphate + NADP+ <=> D-Glucono-1,5-lactone 6-phosphate + NADPH + H+ (R02736, EC 1.1.1.363, 1.1.1.49). Catalysed by glucose-6-phosphate 1-dehydrogenase: Zw (5572093).
  D-Glucono-1,5-lactone 6-phosphate <=> 6-Phospho-D-gluconate. D-Glucono-1,5-lactone 6-phosphate + H2O <=> 6-Phospho-D-gluconate (R02035, EC 3.1.1.31). Catalysed by 6-phosphogluconolactonase: 5563882.
  6-Phospho-D-gluconate <=> D-Ribulose 5-phosphate. 6-Phospho-D-gluconate + NADP+ <=> D-Ribulose 5-phosphate + CO2 + NADPH + H+ (R01528, EC 1.1.1.44). Catalysed by 6-phosphogluconate dehydrogenase: Pgd (5567259).
  6-Phospho-D-gluconate <=> D-Ribulose 5-phosphate. 6-Phospho-D-gluconate + NAD+ <=> D-Ribulose 5-phosphate + CO2 + NADH + H+ (R10221, EC 1.1.1.343). Catalysed by 6-phosphogluconate dehydrogenase: Pgd.
  beta-D-Glucose 6-phosphate <=> D-Glucono-1,5-lactone 6-phosphate. beta-D-Glucose 6-phosphate + NAD+ <=> D-Glucono-1,5-lactone 6-phosphate + NADH + H+ (R10907, EC 1.1.1.363). Catalysed by glucose-6-phosphate 1-dehydrogenase: Zw.
  alpha-D-Glucose 6-phosphate <=> beta-D-Fructose 6-phosphate (R02740, EC 5.3.1.9). Catalysed by glucose-6-phosphate isomerase: Pgi.
  alpha-D-Glucose 6-phosphate <=> D-Fructose 6-phosphate (R13199, EC 5.3.1.9). Catalysed by glucose-6-phosphate isomerase: Pgi.
  D-Glucose 1-phosphate <=> D-Glucose 6-phosphate (R08639, EC 5.4.2.2). Catalysed by phosphoglucomutase: Pgm1.
  D-Glucose 6-phosphate <=> D-Glucose. ATP + D-Glucose <=> ADP + D-Glucose 6-phosphate (R00299, EC 2.7.1.1). Catalysed by hexokinase: Hex-A (5571932).
  D-Glucose <=> D-Glucono-1,5-lactone. D-Glucose + Quinone <=> D-Glucono-1,5-lactone + Hydroquinone (R00305, EC 1.1.5.9). Catalysed by glucose 1-dehydrogenase (FAD, quinone): 5563959, Gld (5567033).
  D-Glucono-1,5-lactone <=> D-Gluconic acid. D-Glucono-1,5-lactone + H2O <=> D-Gluconic acid (R01519, EC 3.1.1.17). Catalysed by gluconolactonase: 5566613, 5579904.
  D-Glucose 6-phosphate <=> D-Glucose. D-Glucose 6-phosphate + H2O <=> D-Glucose + Orthophosphate (R00303, EC 3.1.3.9). Catalysed by glucose-6-phosphatase: G6P (5564502).
  D-Glucose 6-phosphate <=> D-Fructose 6-phosphate (R00771, EC 5.3.1.9). Catalysed by glucose-6-phosphate isomerase: Pgi.
  D-Glucose 6-phosphate <=> 1D-myo-Inositol 3-phosphate (R07324, EC 5.5.1.4). Catalysed by myo-inositol-1-phosphate synthase: Inos (5576220).
  1D-myo-Inositol 3-phosphate <=> myo-Inositol. 1D-myo-Inositol 3-phosphate + H2O <=> myo-Inositol + Orthophosphate (R01187, EC 3.1.3.25). Catalysed by myo-inositol-1(or 4)-monophosphatase: 5565741, 5575141.
  Starch <=> D-Glucose 1-phosphate. Starch + Orthophosphate <=> Amylose + D-Glucose 1-phosphate (R02111, EC 2.4.1.1). Catalysed by glycogen phosphorylase: 5565921; glycogen debranching enzyme: 5572509.
  Starch <=> Maltose + Dextrin. Starch <=> Dextrin + Maltose (R02112, EC 3.2.1.1). Catalysed by alpha-amylase: 110679863, 5568295, 5568575, 5569491, 5569492, 5570640, 5570644, 5570646, 5577944.
  Maltodextrin <=> Maltose. Maltodextrin + H2O <=> Maltose (R11262, EC 3.2.1.1). Catalysed by alpha-amylase: 110679863, 5568295, 5568575, 5569491, 5569492, 5570640, 5570644, 5570646, 5577944.
  alpha,alpha-Trehalose <=> D-Glucose. alpha,alpha-Trehalose + H2O <=> 2 D-Glucose (R00010, EC 3.2.1.28). Catalysed by alpha,alpha-trehalase: 5572224.
  Succinate <=> Succinyl-CoA. GTP + Succinate + CoA <=> GDP + Orthophosphate + Succinyl-CoA (R00432, EC 6.2.1.4). Catalysed by succinyl-CoA synthetase alpha subunit: Scsalpha1 (5568430); succinyl-CoA synthetase beta subunit: ScsbetaG (5566668), ScsbetaA (5575274).
  Succinate <=> Succinyl-CoA. ITP + Succinate + CoA <=> IDP + Orthophosphate + Succinyl-CoA (R00727, EC 6.2.1.4). Catalysed by succinyl-CoA synthetase alpha subunit: Scsalpha1; succinyl-CoA synthetase beta subunit: ScsbetaG, ScsbetaA.
  Succinate <=> Fumarate. Quinone + Succinate <=> Hydroquinone + Fumarate (R02164, EC 1.3.5.1). Catalysed by succinate dehydrogenase (ubiquinone) flavoprotein subunit: 5575223; succinate dehydrogenase (ubiquinone) iron-sulfur subunit: SdhB (5573238); succinate dehydrogenase (ubiquinone) cytochrome b560 subunit: SdhC (5571173); succinate dehydrogenase (ubiquinone) membrane anchor subunit: SdhD (5573489), 5574503.
  L-Threonine <=> Glycine. L-Threonine <=> Glycine + Acetaldehyde (R00751, EC 4.1.2.48). Catalysed by threonine aldolase: 5567076.
  L-Threonine <=> 2-Oxobutanoate. L-Threonine <=> 2-Oxobutanoate + Ammonia (R00996, EC 4.3.1.19). Catalysed by threonine dehydratase: 5578555, 5578556.
  Fe-coproporphyrin III <=> Coproporphyrin III. Fe-coproporphyrin III + 2 H+ <=> Coproporphyrin III + Fe2+ (R11329, EC 4.99.1.9). Catalysed by protoporphyrin/coproporphyrin ferrochelatase: 110681427, 5566464.
  Aminofructose 6-phosphate <=> Iminoerythrose 4-phosphate. Aminofructose 6-phosphate + D-Ribose 5-phosphate <=> Iminoerythrose 4-phosphate + Sedoheptulose 7-phosphate (R06590, EC 2.2.1.1). Catalysed by transketolase: 5564768.
  AMP <=> ADP. ATP + AMP <=> 2 ADP (R00127, EC 2.7.4.3). Catalysed by adenylate kinase: 110679315, Ak2 (5576745); adenylate kinase: Ak6 (5578389).
  AMP <=> IMP. AMP + H2O <=> IMP + Ammonia (R00181, EC 3.5.4.6). Catalysed by AMP deaminase: 5579456.
  IMP <=> 1-(5'-Phosphoribosyl)-5-formamido-4-imidazolecarboxamide. IMP + H2O <=> 1-(5'-Phosphoribosyl)-5-formamido-4-imidazolecarboxamide (R01127, EC 3.5.4.10). Catalysed by phosphoribosylaminoimidazolecarboxamide formyltransferase / IMP cyclohydrolase: 5576840.
  IMP <=> Xanthosine 5'-phosphate. IMP + NAD+ + H2O <=> Xanthosine 5'-phosphate + NADH + H+ (R01130, EC 1.1.1.205). Catalysed by IMP dehydrogenase: ras (5571747).
  Xanthosine 5'-phosphate <=> Xanthosine. Xanthosine 5'-phosphate + H2O <=> Xanthosine + Orthophosphate (R02719, EC 3.1.3.5). Catalysed by 5'-nucleotidase: Nt5b (5567111), 5575910; 5'-nucleotidase: 5574223.
  Xanthosine <=> Xanthine. Xanthosine + Orthophosphate <=> Xanthine + alpha-D-Ribose 1-phosphate (R02297, EC 2.4.2.1). Catalysed by purine-nucleoside phosphorylase: 5574096.
  AMP <=> ADP. Nucleoside triphosphate + AMP <=> NDP + ADP (R00333, EC 2.7.4.10). Catalysed by nucleoside-triphosphate--adenylate kinase: Ak3 (5564849).
  L-Asparagine <=> L-Aspartate. L-Asparagine + H2O <=> L-Aspartate + Ammonia (R00485, EC 3.5.1.1). Catalysed by L-asparaginase / beta-aspartyl-peptidase: 5580112, 5580113.
  Sulfate <=> Adenylyl sulfate. ATP + Sulfate <=> Diphosphate + Adenylyl sulfate (R00529, EC 2.7.7.4). Catalysed by 3'-phosphoadenosine 5'-phosphosulfate synthase: Papss (5566724).
  L-Asparagine <=> L-Aspartate. ATP + L-Aspartate + L-Glutamine + H2O <=> AMP + Diphosphate + L-Asparagine + L-Glutamate (R00578, EC 6.3.5.4). Catalysed by asparagine synthase (glutamine-hydrolysing): AsnS (5579278).
  N-Acetylornithine <=> L-Ornithine. N-Acetylornithine + H2O <=> Acetate + L-Ornithine (R00669, EC 3.5.1.14). Catalysed by aminoacylase: 5574529.
  (S)-Lactate <=> Pyruvate. (S)-Lactate + NAD+ <=> Pyruvate + NADH + H+ (R00703, EC 1.1.1.27). Catalysed by L-lactate dehydrogenase: 5575706.
  Ethanol <=> Acetaldehyde. Ethanol + NADP+ <=> Acetaldehyde + NADPH + H+ (R00746, EC 1.1.1.2). Catalysed by alcohol dehydrogenase (NADP+): 5577411.
  Ethanol <=> Acetaldehyde. Ethanol + NAD+ <=> Acetaldehyde + NADH + H+ (R00754, EC 1.1.1.1). Catalysed by S-(hydroxymethyl)glutathione dehydrogenase / alcohol dehydrogenase: 5568018, Fdh (5568019), 5568028.
  5-Phosphoribosylamine <=> 5-Phospho-alpha-D-ribose 1-diphosphate. 5-Phosphoribosylamine + Diphosphate + L-Glutamate <=> L-Glutamine + 5-Phospho-alpha-D-ribose 1-diphosphate + H2O (R01072, EC 2.4.2.14). Catalysed by amidophosphoribosyltransferase: 5578623.
  L-Leucine <=> 4-Methyl-2-oxopentanoate. L-Leucine + 2-Oxoglutarate <=> 4-Methyl-2-oxopentanoate + L-Glutamate (R01090, EC 2.6.1.42). Catalysed by branched-chain amino acid aminotransferase: Bcat.
  Butanoyl-CoA <=> Crotonoyl-CoA. Butanoyl-CoA + FAD <=> FADH2 + Crotonoyl-CoA (R01175, EC 1.3.3.6, 1.3.8.1, 1.3.8.7). Catalysed by acyl-CoA oxidase: 5566281, 5570810, Acox3, 5575181; butyryl-CoA dehydrogenase: 110680419, 5564156, 5564158, 5566975; acyl-CoA dehydrogenase: Mcad (5564469); short-chain 2-methylacyl-CoA dehydrogenase: 5569333.
  alpha-D-Glucose <=> beta-D-Glucose (R01602, EC 5.1.3.3). Catalysed by aldose 1-epimerase: 5573533.
  beta-D-Glucose <=> beta-D-Glucose 6-phosphate. ATP + beta-D-Glucose <=> ADP + beta-D-Glucose 6-phosphate (R01600, EC 2.7.1.1). Catalysed by hexokinase: Hex-A.
  beta-D-Glucose <=> beta-D-Glucose 6-phosphate. beta-D-Glucose + ADP <=> beta-D-Glucose 6-phosphate + AMP (R09086, EC 2.7.1.147). Catalysed by ADP-dependent glucokinase: 110676244.
  alpha-D-Glucose <=> alpha-D-Glucose 6-phosphate. ATP + alpha-D-Glucose <=> ADP + alpha-D-Glucose 6-phosphate (R01786, EC 2.7.1.1). Catalysed by hexokinase: Hex-A.
  (S)-3-Hydroxybutanoyl-CoA <=> Acetoacetyl-CoA. (S)-3-Hydroxybutanoyl-CoA + NAD+ <=> Acetoacetyl-CoA + NADH + H+ (R01975, EC 1.1.1.35). Catalysed by 3-hydroxyacyl-CoA dehydrogenase: 5576217.
  2-Hexaprenyl-3-methyl-5-hydroxy-6-methoxy-1,4-benzoquinone <=> Ubiquinone-6. 2-Hexaprenyl-3-methyl-5-hydroxy-6-methoxy-1,4-benzoquinone + S-Adenosyl-L-methionine <=> Ubiquinone-6 + S-Adenosyl-L-homocysteine (R02175, EC 2.1.1.64). Catalysed by polyprenyldihydroxybenzoate methyltransferase / 3-demethylubiquinol 3-O-methyltransferase: Coq3.
  Bilirubin <=> Bilirubin beta-diglucuronide. 2 UDP-glucuronate + Bilirubin <=> 2 UDP + Bilirubin beta-diglucuronide (R02389, EC 2.4.1.17). Catalysed by glucuronosyltransferase: 110676362, 110676363, 110676364, 110676920, 5563935, 5563937, 5564273, 5565896, 5566062, 5567152, 5570357, 5570789, 5571019, 5571022, 5571109, 5571298, 5572427, 5572436, 5572439, 5575606, 5575669, 5576969, 5576970, 5576971, 5576972, 5576973.
  Bilirubin beta-diglucuronide <=> D-Urobilinogen. Bilirubin beta-diglucuronide + 2 H2O + 3 Reduced acceptor <=> D-Urobilinogen + 2 D-Glucuronate + 3 Acceptor (R04979, EC 3.2.1.31). Catalysed by beta-glucuronidase: 23687932.
  Bilirubin <=> Biliverdin. Bilirubin + NAD+ <=> Biliverdin + NADH + H+ (R02391, EC 1.3.1.24). Catalysed by biliverdin reductase / flavin reductase: 5565330.
  Bilirubin <=> Biliverdin. Bilirubin + NADP+ <=> Biliverdin + NADPH + H+ (R02393, EC 1.3.1.24). Catalysed by biliverdin reductase / flavin reductase: 5565330.
  Long-chain acyl-CoA <=> Long-chain alcohol. Long-chain acyl-CoA + 2 NADPH + 2 H+ <=> Long-chain alcohol + 2 NADP+ + CoA (R10104, EC 1.2.1.84). Catalysed by alcohol-forming fatty acyl-CoA reductase: 110681030, 110681059, 5564084, 5566299, 5566313, 5567182, 5567183, 5567184, 5567185, 5567186, 5567187, 5568385, 5568895, 5568896, 5569007, 5569013, 5569949, 5570152, 5574265, 5575006, 5578326, 5578652, 5578908, 5578909, 5579998, 5579999.
  (S)-3-Hydroxybutanoyl-CoA <=> Crotonoyl-CoA. (S)-3-Hydroxybutanoyl-CoA <=> Crotonoyl-CoA + H2O (R03026, EC 4.2.1.17). Catalysed by enoyl-CoA hydratase: Echs1 (5563904); enoyl-CoA hydratase / long-chain 3-hydroxyacyl-CoA dehydrogenase: Mtpalpha (5572923).
  (S)-2-Methylbutanoyl-CoA <=> 2-Methylbut-2-enoyl-CoA. (S)-2-Methylbutanoyl-CoA + Acceptor <=> 2-Methylbut-2-enoyl-CoA + Reduced acceptor (R03172, EC 1.3.8.1, 1.3.8.5, 1.3.8.7). Catalysed by butyryl-CoA dehydrogenase: 110680419, 5564156, 5564158, 5566975; acyl-CoA dehydrogenase: Mcad; short-chain 2-methylacyl-CoA dehydrogenase: 5569333.
  Links (S)-2-Methylbutanoyl-CoA and CoA. (S)-2-Methylbutanoyl-CoA + Enzyme N6-(dihydrolipoyl)lysine <=> CoA + [Dihydrolipoyllysine-residue (2-methylpropanoyl)transferase] S-(2-methylbutanoyl)dihydrolipoyllysine (R03174, EC 2.3.1.168). Catalysed by 2-oxoisovalerate dehydrogenase E2 component (dihydrolipoyl transacylase): Dbct (5572378).
  (2E,6E)-Farnesol <=> 2-trans,6-trans-Farnesal. (2E,6E)-Farnesol + NADP+ <=> 2-trans,6-trans-Farnesal + NADPH + H+ (R03264, EC 1.1.1.216). Catalysed by NADP+-dependent farnesol dehydrogenase: 110674007, 110680302, 23687599, 23687722, 23687740, 23687872, 5570715, 5572258, 5572855, 5573679, 5573680.
  5-Phosphoribosylamine <=> 5'-Phosphoribosylglycinamide. ATP + 5-Phosphoribosylamine + Glycine <=> ADP + Orthophosphate + 5'-Phosphoribosylglycinamide (R04144, EC 6.3.4.13). Catalysed by phosphoribosylamine--glycine ligase / phosphoribosylglycinamide formyltransferase / phosphoribosylformylglycinamidine cyclo-ligase: Gart (5573654).
  5'-Phosphoribosylglycinamide <=> 5'-Phosphoribosyl-N-formylglycinamide. 10-Formyltetrahydrofolate + 5'-Phosphoribosylglycinamide <=> Tetrahydrofolate + 5'-Phosphoribosyl-N-formylglycinamide (R04325, EC 2.1.2.2). Catalysed by phosphoribosylamine--glycine ligase / phosphoribosylglycinamide formyltransferase / phosphoribosylformylglycinamidine cyclo-ligase: Gart.
  5'-Phosphoribosyl-N-formylglycinamide <=> 2-(Formamido)-N1-(5'-phosphoribosyl)acetamidine. ATP + 5'-Phosphoribosyl-N-formylglycinamide + L-Glutamine + H2O <=> ADP + Orthophosphate + 2-(Formamido)-N1-(5'-phosphoribosyl)acetamidine + L-Glutamate (R04463, EC 6.3.5.3). Catalysed by phosphoribosylformylglycinamidine synthase: Pfas (5566442).
  2-(Formamido)-N1-(5'-phosphoribosyl)acetamidine <=> Aminoimidazole ribotide. ATP + 2-(Formamido)-N1-(5'-phosphoribosyl)acetamidine <=> ADP + Orthophosphate + Aminoimidazole ribotide (R04208, EC 6.3.3.1). Catalysed by phosphoribosylamine--glycine ligase / phosphoribosylglycinamide formyltransferase / phosphoribosylformylglycinamidine cyclo-ligase: Gart.
  1-(5-Phospho-D-ribosyl)-5-amino-4-imidazolecarboxylate <=> Aminoimidazole ribotide. 1-(5-Phospho-D-ribosyl)-5-amino-4-imidazolecarboxylate <=> Aminoimidazole ribotide + CO2 (R04209, EC 4.1.1.21). Catalysed by phosphoribosylaminoimidazole carboxylase / phosphoribosylaminoimidazole-succinocarboxamide synthase: Paics (5578622).
  1-(5-Phospho-D-ribosyl)-5-amino-4-imidazolecarboxylate <=> 1-(5'-Phosphoribosyl)-5-amino-4-(N-succinocarboxamide)-imidazole. ATP + 1-(5-Phospho-D-ribosyl)-5-amino-4-imidazolecarboxylate + L-Aspartate <=> ADP + Orthophosphate + 1-(5'-Phosphoribosyl)-5-amino-4-(N-succinocarboxamide)-imidazole (R04591, EC 6.3.2.6). Catalysed by phosphoribosylaminoimidazole carboxylase / phosphoribosylaminoimidazole-succinocarboxamide synthase: Paics.
  1-(5'-Phosphoribosyl)-5-amino-4-(N-succinocarboxamide)-imidazole <=> 1-(5'-Phosphoribosyl)-5-amino-4-imidazolecarboxamide. 1-(5'-Phosphoribosyl)-5-amino-4-(N-succinocarboxamide)-imidazole <=> Fumarate + 1-(5'-Phosphoribosyl)-5-amino-4-imidazolecarboxamide (R04559, EC 4.3.2.2). Catalysed by adenylosuccinate lyase: Adsl (23687388).
  1-(5'-Phosphoribosyl)-5-amino-4-imidazolecarboxamide <=> 1-(5'-Phosphoribosyl)-5-formamido-4-imidazolecarboxamide. 10-Formyltetrahydrofolate + 1-(5'-Phosphoribosyl)-5-amino-4-imidazolecarboxamide <=> Tetrahydrofolate + 1-(5'-Phosphoribosyl)-5-formamido-4-imidazolecarboxamide (R04560, EC 2.1.2.3). Catalysed by phosphoribosylaminoimidazolecarboxamide formyltransferase / IMP cyclohydrolase: 5576840.
  (2S,3S)-3-Hydroxy-2-methylbutanoyl-CoA <=> 2-Methylacetoacetyl-CoA. (2S,3S)-3-Hydroxy-2-methylbutanoyl-CoA + NAD+ <=> 2-Methylacetoacetyl-CoA + NADH + H+ (R04203, EC 1.1.1.178, 1.1.1.35). Catalysed by 3-hydroxyacyl-CoA dehydrogenase: 5576217; 3-hydroxyacyl-CoA dehydrogenase / 3-hydroxy-2-methylbutyryl-CoA dehydrogenase: 5571801, 5571804.
  (2S,3S)-3-Hydroxy-2-methylbutanoyl-CoA <=> 2-Methylbut-2-enoyl-CoA. (2S,3S)-3-Hydroxy-2-methylbutanoyl-CoA <=> 2-Methylbut-2-enoyl-CoA + H2O (R04204, EC 4.2.1.17). Catalysed by enoyl-CoA hydratase: Echs1; enoyl-CoA hydratase / long-chain 3-hydroxyacyl-CoA dehydrogenase: Mtpalpha.
  Lathosterol <=> 7-Dehydrocholesterol. Lathosterol + 2 Ferrocytochrome b5 + Oxygen + 2 H+ <=> 7-Dehydrocholesterol + 2 Ferricytochrome b5 + 2 H2O (R07215, EC 1.14.19.20). Catalysed by Delta7-sterol 5-desaturase: 110676479, 110676480, 110681460.
  1,7-Dimethylxanthine <=> 1,7-Dimethyluric acid. 1,7-Dimethylxanthine + Oxygen + H2O <=> 1,7-Dimethyluric acid + Hydrogen peroxide (R07977, EC 1.17.3.2). Catalysed by xanthine dehydrogenase/oxidase: 23687731, 5564528, 5567568, 5573274, 5573280, 5573282, 5573294, 5573295, 5573296, 5573297, ry (5575671).
  alpha-D-Glucose <=> alpha-D-Glucose 6-phosphate. alpha-D-Glucose + ADP <=> alpha-D-Glucose 6-phosphate + AMP (R09085, EC 2.7.1.147). Catalysed by ADP-dependent glucokinase: 110676244.
  Very-long-chain (3R)-3-hydroxyacyl-CoA <=> Very-long-chain 3-oxoacyl-CoA. Very-long-chain (3R)-3-hydroxyacyl-CoA + NADP+ <=> Very-long-chain 3-oxoacyl-CoA + NADPH + H+ (R10826, EC 1.1.1.330). Catalysed by 17beta-estradiol 17-dehydrogenase / very-long-chain 3-oxoacyl-CoA reductase: 5565886, 5565887, 5566902, 5568049, spidey (5580011).
  Very-long-chain (3R)-3-hydroxyacyl-CoA <=> Very-long-chain trans-2,3-dehydroacyl-CoA. Very-long-chain (3R)-3-hydroxyacyl-CoA <=> Very-long-chain trans-2,3-dehydroacyl-CoA + H2O (R10827, EC 4.2.1.134). Catalysed by very-long-chain (3R)-3-hydroxyacyl-CoA dehydratase: 5566155, 5566159.
  Very-long-chain trans-2,3-dehydroacyl-CoA <=> Very-long-chain acyl-CoA. Very-long-chain acyl-CoA + NADP+ <=> Very-long-chain trans-2,3-dehydroacyl-CoA + NADPH + H+ (R10828, EC 1.3.1.93). Catalysed by very-long-chain enoyl-CoA reductase: Sc2 (5570994).
  UDP-glucose <=> D-Glucose 1-phosphate. UTP + D-Glucose 1-phosphate <=> Diphosphate + UDP-glucose (R00289, EC 2.7.7.9). Catalysed by UTP--glucose-1-phosphate uridylyltransferase: UGP (5566725).
  UDP-glucose <=> Amylose. UDP-glucose + Amylose <=> UDP + Amylose (R00292, EC 2.4.1.11). Catalysed by glycogen synthase: GlyS (5564353); glycogenin: Gyg (5565513).
  D-Fructose <=> D-Fructose 6-phosphate. ATP + D-Fructose <=> ADP + D-Fructose 6-phosphate (R00760, EC 2.7.1.1). Catalysed by hexokinase: Hex-A.
  Sucrose <=> D-Fructose. Sucrose + H2O <=> D-Fructose + D-Glucose (R00801, EC 3.2.1.20). Catalysed by alpha-glucosidase: 5565449, 5565453, 5567723, 5572111, 5573490, 5573491, 5573497, 5578089; lysosomal alpha-glucosidase: 23687646.
  UDP-glucose <=> alpha,alpha'-Trehalose 6-phosphate. UDP-glucose + alpha-D-Glucose 6-phosphate <=> UDP + alpha,alpha'-Trehalose 6-phosphate (R02737, EC 2.4.1.15). Catalysed by trehalose 6-phosphate synthase/phosphatase: Tps1 (5568007).
  alpha,alpha'-Trehalose 6-phosphate <=> alpha,alpha-Trehalose. alpha,alpha'-Trehalose 6-phosphate + H2O <=> alpha,alpha-Trehalose + Orthophosphate (R02778, EC 3.1.3.12). Catalysed by trehalose 6-phosphate phosphatase: 5573696; trehalose 6-phosphate synthase/phosphatase: Tps1.
  (S)-3-Methyl-2-oxopentanoic acid + Enzyme N6-(lipoyl)lysine <=> [Dihydrolipoyllysine-residue (2-methylpropanoyl)transferase] S-(2-methylbutanoyl)dihydrolipoyllysine + CO2 (R04225, EC 1.2.4.4). Catalysed by 2-oxoisovalerate dehydrogenase E1 component subunit alpha: BckdhA (5570559); 2-oxoisovalerate dehydrogenase E1 component subunit beta: BckdhB (23687479).
  Episterol + 2 Ferrocytochrome b5 + Oxygen + 2 H+ <=> 5,7,24(28)-Ergostatrienol + 2 Ferricytochrome b5 + 2 H2O (R07505). Catalysed by Delta7-sterol 5-desaturase: 110676479, 110676480, 110681460.
  Enzyme N6-(dihydrolipoyl)lysine + NAD+ <=> Enzyme N6-(lipoyl)lysine + NADH + H+ (R07618, EC 1.8.1.4). Catalysed by dihydrolipoyl dehydrogenase: 5568521.

[Other genes on the map]
  110677190: putative inositol monophosphatase 3 [K15759; EC 3.1.3.7]
  5565072: putative inositol monophosphatase 3 [K15759; EC 3.1.3.7]

[Modules complete in this genome]
  C10-C20 isoprenoid biosynthesis, non-plant eukaryotes (M00367)
  C5 isoprenoid biosynthesis, mevalonate pathway (M00095)
  Heme biosynthesis, animals and fungi, glycine => heme (M00868)
